# Metabolic pathways - Marinilongibacter aquaticus (part 3 of 4)
KEGG pathway maqa01100
Organism: Marinilongibacter aquaticus (Prokaryotes > Bacteria > Bacteroidota > Marinilongibacter)
Genes are placed on KEGG's reference pathway by orthology. The organism may not use every step.
Only part of this genome's gene assignments is listed here.

## Further reactions
all-trans-zeta-Carotene <=> all-trans-Neurosporene. all-trans-zeta-Carotene + Reduced acceptor + Oxygen <=> all-trans-Neurosporene + 2 H2O + Acceptor (R04798, EC 1.3.99.26, 1.3.99.28, 1.3.99.31). Catalysed by phytoene desaturase: crtI.
all-trans-Neurosporene <=> Lycopene. all-trans-Neurosporene + Reduced acceptor + Oxygen <=> Lycopene + Acceptor + 2 H2O (R04800, EC 1.3.99.26, 1.3.99.31). Catalysed by phytoene desaturase: crtI.
(S)-2-Hydroxyglutarate <=> 2-Oxoglutarate. (S)-2-Hydroxyglutarate + Quinone <=> 2-Oxoglutarate + Hydroquinone (R12217, EC 1.1.5.13). Catalysed by (S)-2-hydroxyglutarate dehydrogenase: lhgO (LAG90_15115).
(1R,6R)-6-Hydroxy-2-succinylcyclohexa-2,4-diene-1-carboxylate <=> 2-Succinylbenzoate. 2-Succinylbenzoate + H2O <=> (1R,6R)-6-Hydroxy-2-succinylcyclohexa-2,4-diene-1-carboxylate (R04031, EC 4.2.1.113). Catalysed by o-succinylbenzoate synthase: menC (LAG90_02940).
2-Succinylbenzoyl-CoA <=> 1,4-Dihydroxy-2-naphthoyl-CoA. 2-Succinylbenzoyl-CoA <=> 1,4-Dihydroxy-2-naphthoyl-CoA + H2O (R07263, EC 4.1.3.36). Catalysed by naphthoate synthase: LAG90_11865.
Glycine <=> L-Serine. 5,10-Methylenetetrahydrofolate + Glycine + H2O <=> Tetrahydrofolate + L-Serine (R00945, EC 2.1.2.1). Catalysed by glycine hydroxymethyltransferase: LAG90_08180.
Hydroxypyruvate <=> D-Glycerate. D-Glycerate + NAD+ <=> Hydroxypyruvate + NADH + H+ (R01388, EC 1.1.1.29). Catalysed by glycerate dehydrogenase: LAG90_11085.
D-Glycerate <=> 2-Phospho-D-glycerate. D-Glycerate + ATP <=> 2-Phospho-D-glycerate + ADP (R08572, EC 2.7.1.165). Catalysed by glycerate 2-kinase: LAG90_09590.
UDP-N-acetyl-alpha-D-glucosamine <=> UDP-3-O-(3-hydroxytetradecanoyl)-N-acetylglucosamine. (3R)-3-Hydroxytetradecanoyl-[acyl-carrier protein] + UDP-N-acetyl-alpha-D-glucosamine <=> Acyl-carrier protein + UDP-3-O-(3-hydroxytetradecanoyl)-N-acetylglucosamine (R04567, EC 2.3.1.129). Catalysed by UDP-N-acetylglucosamine acyltransferase: lpxA (LAG90_01670).
UDP-3-O-(3-hydroxytetradecanoyl)-D-glucosamine <=> UDP-2,3-bis(3-hydroxytetradecanoyl)glucosamine. UDP-3-O-(3-hydroxytetradecanoyl)-D-glucosamine + (3R)-3-Hydroxytetradecanoyl-[acyl-carrier protein] <=> UDP-2,3-bis(3-hydroxytetradecanoyl)glucosamine + Acyl-carrier protein (R04550, EC 2.3.1.191). Catalysed by UDP-3-O-[3-hydroxymyristoyl] glucosamine N-acyltransferase: lpxD (LAG90_01660).
UDP-2,3-bis(3-hydroxytetradecanoyl)glucosamine + Lipid X <=> Lipid A disaccharide. UDP-2,3-bis(3-hydroxytetradecanoyl)glucosamine + Lipid X <=> UDP + Lipid A disaccharide (R04606, EC 2.4.1.182). Catalysed by lipid-A-disaccharide synthase: lpxB (LAG90_16635).
Lipid A disaccharide <=> 2,3,2'3'-Tetrakis(3-hydroxytetradecanoyl)-D-glucosaminyl-1,6-beta-D-glucosamine 1,4'-bisphosphate. ATP + Lipid A disaccharide <=> ADP + 2,3,2'3'-Tetrakis(3-hydroxytetradecanoyl)-D-glucosaminyl-1,6-beta-D-glucosamine 1,4'-bisphosphate (R04657, EC 2.7.1.130). Catalysed by tetraacyldisaccharide 4'-kinase: lpxK (LAG90_02935).
Malonyl-[acp] methyl ester <=> 3-Ketoglutaryl-[acp] methyl ester. Malonyl-[acp] methyl ester + Malonyl-[acyl-carrier protein] <=> 3-Ketoglutaryl-[acp] methyl ester + CO2 + Acyl-carrier protein (R10115, EC 2.3.1.179). Catalysed by 3-oxoacyl-[acyl-carrier-protein] synthase II: fabF.
Glutaryl-[acp] methyl ester <=> 3-Ketopimeloyl-[acp] methyl ester. Glutaryl-[acp] methyl ester + Malonyl-[acyl-carrier protein] <=> 3-Ketopimeloyl-[acp] methyl ester + CO2 + Acyl-carrier protein (R10119, EC 2.3.1.179). Catalysed by 3-oxoacyl-[acyl-carrier-protein] synthase II: fabF.
GTP <=> 2,5-Diamino-6-(5-phospho-D-ribosylamino)pyrimidin-4(3H)-one. GTP + 4 H2O <=> Formate + 2,5-Diamino-6-(5-phospho-D-ribosylamino)pyrimidin-4(3H)-one + 2 Orthophosphate (R00425, EC 3.5.4.25). Catalysed by 3,4-dihydroxy 2-butanone 4-phosphate synthase / GTP cyclohydrolase II: LAG90_07345.
2,5-Diamino-6-(5-phospho-D-ribosylamino)pyrimidin-4(3H)-one <=> 5-Amino-6-(5'-phosphoribosylamino)uracil. 2,5-Diamino-6-(5-phospho-D-ribosylamino)pyrimidin-4(3H)-one + H2O <=> 5-Amino-6-(5'-phosphoribosylamino)uracil + Ammonia (R03459, EC 3.5.4.26). Catalysed by diaminohydroxyphosphoribosylaminopyrimidine deaminase / 5-amino-6-(5-phosphoribosylamino)uracil reductase: ribD (LAG90_13935).
5-Amino-6-(5'-phosphoribosylamino)uracil <=> 5-Amino-6-(5'-phospho-D-ribitylamino)uracil. 5-Amino-6-(5'-phospho-D-ribitylamino)uracil + NADP+ <=> 5-Amino-6-(5'-phosphoribosylamino)uracil + NADPH + H+ (R03458, EC 1.1.1.193). Catalysed by diaminohydroxyphosphoribosylaminopyrimidine deaminase / 5-amino-6-(5-phosphoribosylamino)uracil reductase: ribD.
D-Ribulose 5-phosphate <=> L-3,4-Dihydroxybutan-2-one 4-phosphate. D-Ribulose 5-phosphate <=> L-3,4-Dihydroxybutan-2-one 4-phosphate + Formate (R07281, EC 4.1.99.12). Catalysed by 3,4-dihydroxy 2-butanone 4-phosphate synthase / GTP cyclohydrolase II: LAG90_07345.
5-Amino-6-(1-D-ribitylamino)uracil + L-3,4-Dihydroxybutan-2-one 4-phosphate <=> 6,7-Dimethyl-8-(D-ribityl)lumazine. 5-Amino-6-(1-D-ribitylamino)uracil + L-3,4-Dihydroxybutan-2-one 4-phosphate <=> 6,7-Dimethyl-8-(D-ribityl)lumazine + 2 H2O + Orthophosphate (R04457, EC 2.5.1.78). Catalysed by 6,7-dimethyl-8-ribityllumazine synthase: ribH (LAG90_11455).
Riboflavin <=> FMN. ATP + Riboflavin <=> ADP + FMN (R00549, EC 2.7.1.26). Catalysed by riboflavin kinase / FMN adenylyltransferase: LAG90_01400.
FMN <=> FAD. ATP + FMN <=> Diphosphate + FAD (R00161, EC 2.7.7.2). Catalysed by riboflavin kinase / FMN adenylyltransferase: LAG90_01400.
Thiamin monophosphate <=> Thiamin diphosphate. ATP + Thiamin monophosphate <=> ADP + Thiamin diphosphate (R00617, EC 2.7.4.16). Catalysed by thiamine-monophosphate kinase: thiL (LAG90_18685).
Demethylmenaquinol <=> Menaquinol. Demethylmenaquinol + S-Adenosyl-L-methionine <=> Menaquinol + S-Adenosyl-L-homocysteine (R09736, EC 2.1.1.163). Catalysed by demethylmenaquinone methyltransferase / 2-methoxy-6-polyprenyl-1,4-benzoquinol methylase: ubiE (LAG90_13520).
2-Methoxy-6-all-trans-polyprenyl-1,4-benzoquinol <=> 5-Methoxy-2-methyl-3-(all-trans-polyprenyl)benzene-1,4-diol. S-Adenosyl-L-methionine + 2-Methoxy-6-all-trans-polyprenyl-1,4-benzoquinol <=> S-Adenosyl-L-homocysteine + 5-Methoxy-2-methyl-3-(all-trans-polyprenyl)benzene-1,4-diol (R09737, EC 2.1.1.201). Catalysed by demethylmenaquinone methyltransferase / 2-methoxy-6-polyprenyl-1,4-benzoquinol methylase: ubiE.
D-Glucuronate <=> L-Gulonate. L-Gulonate + NADP+ <=> D-Glucuronate + NADPH + H+ (R01481, EC 1.1.1.2). Catalysed by alcohol dehydrogenase (NADP+): LAG90_17105.
Coproporphyrin III <=> Fe-coproporphyrin III. Fe-coproporphyrin III + 2 H+ <=> Coproporphyrin III + Fe2+ (R11329, EC 4.99.1.9). Catalysed by protoporphyrin/coproporphyrin ferrochelatase: hemH.
(Z)-But-2-ene-1,2,3-tricarboxylate <=> (2S,3R)-3-Hydroxybutane-1,2,3-tricarboxylate. (2S,3R)-3-Hydroxybutane-1,2,3-tricarboxylate <=> (Z)-But-2-ene-1,2,3-tricarboxylate + H2O (R04425, EC 4.2.1.99). Catalysed by aconitate hydratase A / 2-methylisocitrate dehydratase: LAG90_18775.
L-Leucine <=> 4-Methyl-2-oxopentanoate. L-Leucine + 2-Oxoglutarate <=> 4-Methyl-2-oxopentanoate + L-Glutamate (R01090, EC 2.6.1.42). Catalysed by branched-chain amino acid aminotransferase: LAG90_11890, LAG90_14180.
D-Mannose 6-phosphate <=> D-Mannose 1-phosphate (R01818, EC 5.4.2.8). Catalysed by phosphomannomutase: glmM (LAG90_09900).
Oxaloacetate <=> L-Aspartate. L-Aspartate + 2-Oxoglutarate <=> Oxaloacetate + L-Glutamate (R00355, EC 2.6.1.1). Catalysed by aspartate aminotransferase: LAG90_10780.
Pyruvate <=> L-Alanine. L-Alanine + 2-Oxoglutarate <=> Pyruvate + L-Glutamate (R00258, EC 2.6.1.2). Catalysed by alanine-synthesizing transaminase: LAG90_00890.
Coenzyme M 7-mercaptoheptanoylthreonine-phosphate heterodisulfide <=> Coenzyme B + Coenzyme M. Coenzyme M 7-mercaptoheptanoylthreonine-phosphate heterodisulfide + Dihydromethanophenazine <=> Coenzyme B + Coenzyme M + Methanophenazine (R04540, EC 1.8.98.1). Catalysed by heterodisulfide reductase subunit D: LAG90_13175.
Indoleglycerol phosphate <=> Indole. Indoleglycerol phosphate <=> Indole + D-Glyceraldehyde 3-phosphate (R02340, EC 4.2.1.20). Catalysed by tryptophan synthase alpha chain: trpA; tryptophan synthase beta chain: trpB.
D-4'-Phosphopantothenate <=> (R)-4'-Phosphopantothenoyl-L-cysteine. CTP + D-4'-Phosphopantothenate + L-Cysteine <=> CMP + Diphosphate + (R)-4'-Phosphopantothenoyl-L-cysteine (R04231, EC 6.3.2.5). Catalysed by phosphopantothenoylcysteine decarboxylase / phosphopantothenate---cysteine ligase: coaBC (LAG90_19130).
(R)-4'-Phosphopantothenoyl-L-cysteine <=> Pantetheine 4'-phosphate. (R)-4'-Phosphopantothenoyl-L-cysteine <=> Pantetheine 4'-phosphate + CO2 (R03269, EC 4.1.1.36). Catalysed by phosphopantothenoylcysteine decarboxylase / phosphopantothenate---cysteine ligase: coaBC.
Pantetheine 4'-phosphate <=> Dephospho-CoA. ATP + Pantetheine 4'-phosphate <=> Diphosphate + Dephospho-CoA (R03035, EC 2.7.7.3). Catalysed by pantetheine-phosphate adenylyltransferase: coaD (LAG90_06370).
2-Dehydro-3-deoxy-D-arabino-heptonate 7-phosphate <=> 3-Dehydroquinate. 2-Dehydro-3-deoxy-D-arabino-heptonate 7-phosphate <=> 3-Dehydroquinate + Orthophosphate (R03083, EC 4.2.3.4). Catalysed by 3-dehydroquinate synthase: LAG90_17000.
3-Dehydroquinate <=> 3-Dehydroshikimate. 3-Dehydroquinate <=> 3-Dehydroshikimate + H2O (R03084, EC 4.2.1.10). Catalysed by 3-dehydroquinate dehydratase II: aroQ (LAG90_16355).
5-O-(1-Carboxyvinyl)-3-phosphoshikimate <=> Chorismate. 5-O-(1-Carboxyvinyl)-3-phosphoshikimate <=> Chorismate + Orthophosphate (R01714, EC 4.2.3.5). Catalysed by chorismate synthase: aroC (LAG90_16115).
Acetate <=> Acetyl-CoA. ATP + Acetate + CoA <=> AMP + Diphosphate + Acetyl-CoA (R00235, EC 6.2.1.1). Catalysed by acetyl-CoA synthetase: acs (LAG90_04190).
L-Gulonate <=> L-Gulono-1,4-lactone. L-Gulono-1,4-lactone + H2O <=> L-Gulonate (R02933, EC 3.1.1.17). Catalysed by gluconolactonase: LAG90_13625.
Pyridoxine phosphate <=> Pyridoxal phosphate. Pyridoxine phosphate + Oxygen <=> Hydrogen peroxide + Pyridoxal phosphate (R00278, EC 1.4.3.5). Catalysed by pyridoxamine 5'-phosphate oxidase: pdxH (LAG90_17495).
IMP <=> Inosine. IMP + H2O <=> Inosine + Orthophosphate (R01126, EC 3.1.3.5). Catalysed by 5'-nucleotidase: LAG90_10070; 5'/3'-nucleotidase: surE.
AMP <=> Adenosine. AMP + H2O <=> Adenosine + Orthophosphate (R00183, EC 3.1.3.5). Catalysed by 5'-nucleotidase: LAG90_10070; 5'/3'-nucleotidase: surE.
Inosine <=> Hypoxanthine. Inosine + Orthophosphate <=> Hypoxanthine + alpha-D-Ribose 1-phosphate (R01863, EC 2.4.2.1). Catalysed by purine-nucleoside phosphorylase: LAG90_16440.
Thiamin monophosphate <=> Thiamine. Thiamin monophosphate + H2O <=> Thiamine + Orthophosphate (R02135, EC 3.1.3.100). Catalysed by ribosome biogenesis GTPase / thiamine phosphate phosphatase: rsgA (LAG90_08120).
Thiamine <=> Thiamin diphosphate. ATP + Thiamine <=> AMP + Thiamin diphosphate (R00619, EC 2.7.6.2). Catalysed by thiamine pyrophosphokinase: LAG90_13685.
Orotate + 5-Phospho-alpha-D-ribose 1-diphosphate <=> Orotidine 5'-phosphate. Orotidine 5'-phosphate + Diphosphate <=> Orotate + 5-Phospho-alpha-D-ribose 1-diphosphate (R01870, EC 2.4.2.10). Catalysed by orotate phosphoribosyltransferase: pyrE (LAG90_06355).
Orotidine 5'-phosphate <=> UMP. Orotidine 5'-phosphate <=> UMP + CO2 (R00965, EC 4.1.1.23). Catalysed by orotidine-5'-phosphate decarboxylase: pyrF (LAG90_06610).
Amylose <=> Starch (R02110, EC 2.4.1.18). Catalysed by 1,4-alpha-glucan branching enzyme: glgB (LAG90_03610).
(Gal)1 (GlcNAc)2 (S)1 <=> (Gal)1 (GlcNAc)1 (S)1. G13074 + H2O <=> G01391 + N-Acetyl-D-glucosamine (R07809, EC 3.2.1.52). Catalysed by hexosaminidase: LAG90_08175, LAG90_12960, LAG90_14675.
(Gal)1 (GlcNAc)2 (S)2 <=> (Gal)1 (GlcNAc)1 (S)1. G13073 + H2O <=> G01391 + N-Acetyl-D-glucosamine 6-sulfate (R07810, EC 3.2.1.52). Catalysed by hexosaminidase: LAG90_08175, LAG90_12960, LAG90_14675.
7,8-Dihydroneopterin 3'-triphosphate <=> 6-Pyruvoyltetrahydropterin. 7,8-Dihydroneopterin 3'-triphosphate <=> 6-Pyruvoyltetrahydropterin + Triphosphate (R04286, EC 4.2.3.12). Catalysed by 6-pyruvoyltetrahydropterin/6-carboxytetrahydropterin synthase: LAG90_03355, LAG90_16630.
L-Serine <=> O-Acetyl-L-serine. L-Serine + Acetyl-CoA <=> O-Acetyl-L-serine + CoA (R00586, EC 2.3.1.30). Catalysed by serine O-acetyltransferase: LAG90_06990.
Phosphoenolpyruvate <=> (2R)-O-Phospho-3-sulfolactate. (2R)-O-Phospho-3-sulfolactate <=> Sulfite + Phosphoenolpyruvate (R07476, EC 4.4.1.19). Catalysed by phosphosulfolactate synthase: LAG90_15045.
(2R)-3-Sulfolactate <=> 3-Sulfopyruvate. (2R)-3-Sulfolactate + NAD+ <=> 3-Sulfopyruvate + NADH + H+ (R07136, EC 1.1.1.37). Catalysed by malate dehydrogenase: LAG90_07090.
L-Tyrosine <=> 3-(4-Hydroxyphenyl)pyruvate. L-Tyrosine + 2-Oxoglutarate <=> 3-(4-Hydroxyphenyl)pyruvate + L-Glutamate (R00734, EC 2.6.1.1). Catalysed by aspartate aminotransferase: LAG90_10780.
O-Phospho-L-homoserine <=> L-Threonine. O-Phospho-L-homoserine + H2O <=> L-Threonine + Orthophosphate (R01466, EC 4.2.3.1). Catalysed by threonine synthase: thrC (LAG90_03620).
D-Galacturonate <=> D-Tagaturonate (R01983, EC 5.3.1.12). Catalysed by glucuronate isomerase: uxaC.
L-Serine <=> Pyruvate. L-Serine <=> Pyruvate + Ammonia (R00220, EC 4.3.1.17). Catalysed by L-serine dehydratase: LAG90_09800.
GDP-mannose <=> GDP-4-dehydro-6-deoxy-D-mannose. GDP-mannose <=> GDP-4-dehydro-6-deoxy-D-mannose + H2O (R00888, EC 4.2.1.47). Catalysed by GDPmannose 4,6-dehydratase: gmd (LAG90_12605).
N6-(1,2-Dicarboxyethyl)-AMP <=> AMP. N6-(1,2-Dicarboxyethyl)-AMP <=> Fumarate + AMP (R01083, EC 4.3.2.2). Catalysed by adenylosuccinate lyase: purB.
UMP <=> UDP. ATP + UMP <=> ADP + UDP (R00158, EC 2.7.4.22). Catalysed by uridylate kinase: pyrH (LAG90_14620).
1D-myo-Inositol 3-phosphate <=> myo-Inositol. 1D-myo-Inositol 3-phosphate + H2O <=> myo-Inositol + Orthophosphate (R01187, EC 3.1.3.25). Catalysed by myo-inositol-1(or 4)-monophosphatase: LAG90_01875.
D-Ribulose 5-phosphate + Formaldehyde <=> D-arabino-Hex-3-ulose 6-phosphate (R05338, EC 4.1.2.43). Catalysed by 3-hexulose-6-phosphate synthase: LAG90_17715.
Sulfate <=> Adenylyl sulfate. ATP + Sulfate <=> Diphosphate + Adenylyl sulfate (R00529, EC 2.7.7.4). Catalysed by sulfate adenylyltransferase subunit 2: cysD (LAG90_03560).
Adenylyl sulfate <=> 3'-Phosphoadenylyl sulfate. ATP + Adenylyl sulfate <=> ADP + 3'-Phosphoadenylyl sulfate (R00509, EC 2.7.1.25). Catalysed by adenylylsulfate kinase: cysC (LAG90_14875).
UDP-2-acetamido-2,6-dideoxy-beta-L-talose <=> UDP-N-acetyl-beta-L-fucosamine (R10676, EC 5.1.3.28). Catalysed by UDP-N-acetyl-L-fucosamine synthase: wecB (LAG90_12545).
L-Ornithine <=> L-Glutamate 5-semialdehyde. L-Ornithine + 2-Oxoglutarate <=> L-Glutamate 5-semialdehyde + L-Glutamate (R00667, EC 2.6.1.13). Catalysed by ornithine--oxo-acid transaminase: rocD (LAG90_14270).
3-Phospho-D-glycerate <=> 3-Phosphonooxypyruvate. 3-Phospho-D-glycerate + NAD+ <=> 3-Phosphonooxypyruvate + NADH + H+ (R01513, EC 1.1.1.95). Catalysed by D-3-phosphoglycerate dehydrogenase / 2-oxoglutarate reductase: LAG90_03465, serA (LAG90_16445).
Chorismate <=> Prephenate (R01715, EC 5.4.99.5). Catalysed by chorismate mutase / prephenate dehydratase: pheA (LAG90_01395).
Prephenate <=> Phenylpyruvate. Prephenate <=> Phenylpyruvate + H2O + CO2 (R01373, EC 4.2.1.51). Catalysed by chorismate mutase / prephenate dehydratase: pheA.
Phenylpyruvate <=> L-Phenylalanine. L-Phenylalanine + 2-Oxoglutarate <=> Phenylpyruvate + L-Glutamate (R00694, EC 2.6.1.1). Catalysed by aspartate aminotransferase: LAG90_10780.
CDP-diacylglycerol <=> Phosphatidylserine. CDP-diacylglycerol + L-Serine <=> CMP + Phosphatidylserine (R01800, EC 2.7.8.8). Catalysed by CDP-diacylglycerol---serine O-phosphatidyltransferase: pssA (LAG90_08475).
L-Arogenate <=> L-Phenylalanine. L-Arogenate <=> L-Phenylalanine + H2O + CO2 (R00691, EC 4.2.1.51). Catalysed by chorismate mutase / prephenate dehydratase: pheA.
Nitrite <=> Ammonia. Ammonia + 3 NAD+ + 2 H2O <=> Nitrite + 3 NADH + 3 H+ (R00787, EC 1.7.1.15). Catalysed by nitrite reductase (NADH) large subunit: nirB (LAG90_11025); nitrite reductase (NADH) small subunit: nirD (LAG90_11020).
UDP-glucuronate <=> UDP-D-galacturonate (R01385, EC 5.1.3.6). Catalysed by UDP-glucuronate 4-epimerase: LAG90_12560.
Ubiquinone + NADH + H+ => Ubiquinol + NAD+. Ubiquinone + NADH + H+ + 4 H+ <=> Ubiquinol + NAD+ + 4 H+ (R11945, EC 7.1.1.2). Catalysed by NADH-quinone oxidoreductase subunit D: LAG90_06725; NADH-quinone oxidoreductase subunit F: nuoF (LAG90_06735); NADH-quinone oxidoreductase subunit K: nuoK (LAG90_13590), nuoK (LAG90_15485); NADH-quinone oxidoreductase subunit L: nuoL (LAG90_13595).
2-Oxoadipate <=> Glutaryl-CoA. 2-Oxoadipate + CoA + NAD+ <=> Glutaryl-CoA + CO2 + NADH + H+ (R01933, EC 1.2.1.-). Catalysed by dihydrolipoyl dehydrogenase: lpdA; 2-oxoglutarate dehydrogenase E2 component (dihydrolipoamide succinyltransferase): LAG90_00390, odhB.
Malonyl-[acyl-carrier protein] + Hexadecanoyl-[acp] <=> 3-Oxostearoyl-[acp]. Hexadecanoyl-[acp] + Malonyl-[acyl-carrier protein] <=> 3-Oxostearoyl-[acp] + Acyl-carrier protein + CO2 (R07762, EC 2.3.1.179). Catalysed by 3-oxoacyl-[acyl-carrier-protein] synthase II: fabF.
2,5-Dichloro-4-oxohex-2-enedioate <=> 2,5-Dichloro-carboxymethylenebut-2-en-4-olide. 2,5-Dichloro-carboxymethylenebut-2-en-4-olide + H2O <=> 2,5-Dichloro-4-oxohex-2-enedioate (R06835, EC 3.1.1.45). Catalysed by carboxymethylenebutenolidase: LAG90_16190.
L-Glutamate <=> L-Glutamine. L-Glutamine + H2O <=> L-Glutamate + Ammonia (R00256, EC 3.5.1.2, 6.3.5.5). Catalysed by glutaminase: LAG90_19760; carbamoyl-phosphate synthase large subunit: carB; carbamoyl-phosphate synthase small subunit: carA.
2-Oxoglutarate <=> L-Glutamate. 2 L-Glutamate + NADP+ <=> L-Glutamine + 2-Oxoglutarate + NADPH + H+ (R00114, EC 1.4.1.13). Catalysed by glutamate synthase (NADPH) large chain: gltB; glutamate synthase (NADPH) small chain: LAG90_03545.
(4R)-4-Hydroxy-2-oxoglutarate <=> L-erythro-4-Hydroxyglutamate. L-erythro-4-Hydroxyglutamate + 2-Oxoglutarate <=> (4R)-4-Hydroxy-2-oxoglutarate + L-Glutamate (R05052, EC 2.6.1.1). Catalysed by aspartate aminotransferase: LAG90_10780.
Acetate <=> Acetyl adenylate. ATP + Acetate <=> Diphosphate + Acetyl adenylate (R00316, EC 6.2.1.1). Catalysed by acetyl-CoA synthetase: acs.
Acetyl adenylate <=> Acetyl-CoA. Acetyl adenylate + CoA <=> AMP + Acetyl-CoA (R00236, EC 6.2.1.1). Catalysed by acetyl-CoA synthetase: acs.
alpha-D-Ribose 1,2-cyclic phosphate 5-phosphate <=> D-Ribose 1,5-bisphosphate. alpha-D-Ribose 1,2-cyclic phosphate 5-phosphate + H2O <=> D-Ribose 1,5-bisphosphate (R10205, EC 3.1.4.55). Catalysed by phosphoribosyl 1,2-cyclic phosphate phosphodiesterase: LAG90_16170.
Pyruvate <=> Acetyl-CoA. Pyruvate + CoA + NAD+ <=> Acetyl-CoA + CO2 + NADH + H+ (R00209, EC 1.2.1.104). Catalysed by pyruvate dehydrogenase E1 component subunit alpha: pdhA (LAG90_11445); pyruvate dehydrogenase E1 component subunit beta: LAG90_18720; dihydrolipoyl dehydrogenase: lpdA; pyruvate dehydrogenase E2 component (dihydrolipoyllysine-residue acetyltransferase): LAG90_19425.
L-Cysteate <=> 3-Sulfopyruvate. L-Cysteate + 2-Oxoglutarate <=> 3-Sulfopyruvate + L-Glutamate (R02433, EC 2.6.1.1). Catalysed by aspartate aminotransferase: LAG90_10780.
Pyruvate <=> Mercaptopyruvate. Mercaptopyruvate + Thioredoxin <=> Hydrogen sulfide + Pyruvate + Thioredoxin disulfide (R03105, EC 2.8.1.2). Catalysed by thiosulfate/3-mercaptopyruvate sulfurtransferase: LAG90_05945.
3-Sulfinylpyruvate <=> 3-Sulfino-L-alanine. 3-Sulfino-L-alanine + 2-Oxoglutarate <=> 3-Sulfinylpyruvate + L-Glutamate (R02619, EC 2.6.1.1). Catalysed by aspartate aminotransferase: LAG90_10780.
Mercaptopyruvate <=> L-Cysteine. L-Cysteine + 2-Oxoglutarate <=> Mercaptopyruvate + Glutamate (R00896, EC 2.6.1.1). Catalysed by aspartate aminotransferase: LAG90_10780.
Phosphoenolpyruvate <=> Pyruvate. Nucleoside triphosphate + Pyruvate <=> NDP + Phosphoenolpyruvate (R02320, EC 2.7.1.40). Catalysed by pyruvate kinase: pyk.
Oxaloacetate <=> L-Aspartate. L-Aspartate + H2O + Oxygen <=> Oxaloacetate + Ammonia + Hydrogen peroxide (R00357, EC 1.4.3.16). Catalysed by L-aspartate oxidase: nadB.
Glyoxylate <=> Glycolate. Glycolate + NAD+ <=> Glyoxylate + NADH + H+ (R00717, EC 1.1.1.29). Catalysed by glycerate dehydrogenase: LAG90_11085.
2-Oxoglutarate <=> Succinyl-CoA. 2-Oxoglutarate + CoA + NAD+ <=> Succinyl-CoA + CO2 + NADH + H+ (R08549, EC 1.2.1.105). Catalysed by 2-oxoglutarate dehydrogenase E1 component: LAG90_07545; dihydrolipoyl dehydrogenase: lpdA; 2-oxoglutarate dehydrogenase E2 component (dihydrolipoamide succinyltransferase): LAG90_00390, odhB.
D-Glutamate <=> D-Glutamine. D-Glutamine + H2O <=> D-Glutamate + Ammonia (R01579, EC 3.5.1.2). Catalysed by glutaminase: LAG90_19760.
Itaconate <=> Itaconyl-CoA. ATP + Itaconate + CoA <=> ADP + Orthophosphate + Itaconyl-CoA (R02404, EC 6.2.1.5). Catalysed by succinyl-CoA synthetase alpha subunit: sucD; succinyl-CoA synthetase beta subunit: sucC.
GTP <=> Guanosine 3'-diphosphate 5'-triphosphate. ATP + GTP <=> AMP + Guanosine 3'-diphosphate 5'-triphosphate (R00429, EC 2.7.6.5). Catalysed by GTP diphosphokinase / guanosine-3',5'-bis(diphosphate) 3'-diphosphatase: LAG90_10215.
Guanosine 3',5'-bis(diphosphate) <=> GDP. Guanosine 3',5'-bis(diphosphate) + H2O <=> GDP + Diphosphate (R00336, EC 3.1.7.2). Catalysed by GTP diphosphokinase / guanosine-3',5'-bis(diphosphate) 3'-diphosphatase: LAG90_10215.
GDP <=> GTP. GTP + Pyruvate <=> GDP + Phosphoenolpyruvate (R00430, EC 2.7.1.40). Catalysed by pyruvate kinase: pyk.
Guanine <=> GMP. GMP + Diphosphate <=> Guanine + 5-Phospho-alpha-D-ribose 1-diphosphate (R01229, EC 2.4.2.8). Catalysed by hypoxanthine phosphoribosyltransferase: hpt (LAG90_05785).
Xanthine <=> Xanthosine 5'-phosphate. Xanthosine 5'-phosphate + Diphosphate <=> Xanthine + 5-Phospho-alpha-D-ribose 1-diphosphate (R02142, EC 2.4.2.8). Catalysed by hypoxanthine phosphoribosyltransferase: hpt.
Xanthosine 5'-phosphate <=> Xanthosine. Xanthosine 5'-phosphate + H2O <=> Xanthosine + Orthophosphate (R02719, EC 3.1.3.5). Catalysed by 5'-nucleotidase: LAG90_10070; 5'/3'-nucleotidase: surE.
Xanthosine <=> Xanthine. Xanthosine + Orthophosphate <=> Xanthine + alpha-D-Ribose 1-phosphate (R02297, EC 2.4.2.1). Catalysed by purine-nucleoside phosphorylase: LAG90_16440.
Deoxyguanosine <=> dGMP. dGMP + H2O <=> Deoxyguanosine + Orthophosphate (R01968, EC 3.1.3.5). Catalysed by 5'-nucleotidase: LAG90_10070; 5'/3'-nucleotidase: surE.
Deoxyguanosine <=> Guanine. Deoxyguanosine + Orthophosphate <=> Guanine + 2-Deoxy-D-ribose 1-phosphate (R01969, EC 2.4.2.1). Catalysed by purine-nucleoside phosphorylase: LAG90_16440.
Dihydrofolate <=> Folate. Dihydrofolate + NAD+ <=> Folate + NADH + H+ (R02235, EC 1.5.1.3). Catalysed by dihydrofolate reductase: LAG90_07205.
Folate <=> Tetrahydrofolate. Tetrahydrofolate + 2 NAD+ <=> Folate + 2 NADH + 2 H+ (R00937, EC 1.5.1.3). Catalysed by dihydrofolate reductase: LAG90_07205.
Tetrahydrofolate <=> 10-Formyltetrahydrofolate. 10-Formyltetrahydrofolate + H2O <=> Formate + Tetrahydrofolate (R00944, EC 3.5.1.10). Catalysed by formyltetrahydrofolate deformylase: purU (LAG90_12975).
Tetrahydrofolate <=> 10-Formyltetrahydrofolate. L-Methionyl-tRNA + 10-Formyltetrahydrofolate <=> Tetrahydrofolate + N-Formylmethionyl-tRNA (R03940, EC 2.1.2.9). Catalysed by methionyl-tRNA formyltransferase: fmt (LAG90_09745).
Tetrahydrofolate <=> 5,10-Methenyltetrahydrofolate. 5'-Phosphoribosylglycinamide + 5,10-Methenyltetrahydrofolate + H2O <=> 5'-Phosphoribosyl-N-formylglycinamide + Tetrahydrofolate (R04326, EC 2.1.2.2). Catalysed by phosphoribosylglycinamide formyltransferase 1: purN.
Folate <=> Tetrahydrofolate. Tetrahydrofolate + 2 NADP+ <=> Folate + 2 NADPH + 2 H+ (R00940, EC 1.5.1.3). Catalysed by dihydrofolate reductase: LAG90_07205.
Dihydrofolate <=> Folate. Dihydrofolate + NADP+ <=> Folate + NADPH + H+ (R02236, EC 1.5.1.3). Catalysed by dihydrofolate reductase: LAG90_07205.
L-Methionine <=> Methanethiol. O-Acetyl-L-homoserine + Methanethiol <=> L-Methionine + Acetate (R00651, EC 2.5.1.49). Catalysed by O-acetylhomoserine (thiol)-lyase: LAG90_06640.
Thiosulfate <=> Sulfite. Thiosulfate + Cyanide ion <=> Sulfite + Thiocyanate (R01931, EC 2.8.1.1). Catalysed by thiosulfate/3-mercaptopyruvate sulfurtransferase: LAG90_05945.
AMP <=> Adenine. AMP + H2O <=> Adenine + D-Ribose 5-phosphate (R00182, EC 3.2.2.4). Catalysed by AMP nucleosidase: LAG90_08205.
Adenosine <=> Adenine. Adenosine + Orthophosphate <=> Adenine + alpha-D-Ribose 1-phosphate (R01561, EC 2.4.2.1). Catalysed by purine-nucleoside phosphorylase: LAG90_16440.
dATP <=> dADP. dATP + Pyruvate <=> dADP + Phosphoenolpyruvate (R01138, EC 2.7.1.40). Catalysed by pyruvate kinase: pyk.
dAMP <=> Deoxyadenosine. dAMP + H2O <=> Deoxyadenosine + Orthophosphate (R02088, EC 3.1.3.5). Catalysed by 5'-nucleotidase: LAG90_10070; 5'/3'-nucleotidase: surE.
Deoxyadenosine <=> Adenine. Deoxyadenosine + Orthophosphate <=> Adenine + 2-Deoxy-D-ribose 1-phosphate (R02557, EC 2.4.2.1). Catalysed by purine-nucleoside phosphorylase: LAG90_16440.
dAMP <=> Deoxyadenosine. ATP + Deoxyadenosine <=> ADP + dAMP (R02089, EC 2.7.1.76). Catalysed by deoxyadenosine/deoxycytidine kinase: LAG90_03290.
Hypoxanthine <=> Adenine. Adenine + H2O <=> Hypoxanthine + Ammonia (R01244, EC 3.5.4.2). Catalysed by adenine deaminase: ade (LAG90_08330).
Hypoxanthine <=> Deoxyinosine. Deoxyinosine + Orthophosphate <=> Hypoxanthine + 2-Deoxy-D-ribose 1-phosphate (R02748, EC 2.4.2.1). Catalysed by purine-nucleoside phosphorylase: LAG90_16440.
IMP <=> Hypoxanthine. IMP + Diphosphate <=> Hypoxanthine + 5-Phospho-alpha-D-ribose 1-diphosphate (R01132, EC 2.4.2.8). Catalysed by hypoxanthine phosphoribosyltransferase: hpt.
